Gilliamella_apicola_wkB1GF (mSoraya/microbial_interactions): Transport, extracellular
Organism: Gilliamella apicola
43 reactions and 28 genes.
The model file names no subsystems; reactions are grouped by the subsystem or pathway that their identifiers have in BiGG, VMH, KEGG or MetaCyc, so a group may be only a fragment of its pathway.

1. Acetaldehyde reversible transport (ACALDt)
   Acetaldehyde [extracellular space] <=> Acetaldehyde [cytosol]
   Genes: none (spontaneous)

2. N-acetyl-D-mannosamine transport via PTS (ACMANApts)
   Phosphoenolpyruvate [cytosol] + N-Acetyl-D-mannosamine [extracellular space] => N-Acetyl-D-mannosamine 6-phosphate [cytosol] + Pyruvate [cytosol]
   Genes: GAPWK_RS01535 [WP_025314535_1] and GAPWK_RS01540 [WP_025314536_1] and WP_025314648.1 and ptsH [WP_025316545_1] and ptsI [WP_025316546_1]

3. 2 oxoglutarate reversible transport via symport (AKGt2r)
   2-Oxoglutarate [extracellular space] + H+ [extracellular space] <=> 2-Oxoglutarate [cytosol] + H+ [cytosol]
   Genes: GAPWK_RS07325 [WP_025315595_1]

4. L alanine reversible transport via proton symport (ALAt2r)
   L-Alanine [extracellular space] + H+ [extracellular space] <=> L-Alanine [cytosol] + H+ [cytosol]
   Genes: cycA [WP_025316164_1]

5. L arganine reversible transport via proton symport (ARGt2r)
   L-Arginine [extracellular space] + H+ [extracellular space] => L-Arginine [cytosol] + H+ [cytosol]
   Genes: GAPWK_RS02085 [WP_025314639_1]

6. Benzoate transport (diffusion) (BZt)
   Benzoate [extracellular space] <=> Benzoate [cytosol]
   Genes: none (spontaneous)

7. Choline transport via proton symport (CHLt2)
   Choline [extracellular space] + H+ [extracellular space] <=> Choline [cytosol] + H+ [cytosol]

8. CO2 transporter via diffusion (CO2t)
   CO2 [extracellular space] <=> CO2 [cytosol]
   Genes: none (spontaneous)

9. Deoxyadenosine transport in via proton symport (DADNt2)
   Deoxyadenosine [extracellular space] + H+ [extracellular space] => Deoxyadenosine [cytosol] + H+ [cytosol]
   Genes: GAPWK_RS09375 [WP_025315977_1]

10. Deoxycytidine transport in via proton symport (DCYTt2)
   Deoxycytidine [extracellular space] + H+ [extracellular space] => Deoxycytidine [cytosol] + H+ [cytosol]
   Genes: GAPWK_RS09375 [WP_025315977_1]

11. Deoxyguanosine transport in via proton symport (DGSNt2)
   Deoxyguanosine [extracellular space] + H+ [extracellular space] => Deoxyguanosine [cytosol] + H+ [cytosol]
   Genes: GAPWK_RS09375 [WP_025315977_1]

12. Deoxyinosine transport in via proton symport (DINSt2)
   Deoxyinosine [extracellular space] + H+ [extracellular space] => Deoxyinosine [cytosol] + H+ [cytosol]
   Genes: GAPWK_RS09375 [WP_025315977_1]

13. Deoxyuridine transport in via proton symport (DURIt2)
   Deoxyuridine [extracellular space] + H+ [extracellular space] => Deoxyuridine [cytosol] + H+ [cytosol]
   Genes: GAPWK_RS09375 [WP_025315977_1]

14. Ethanolamine transport via diffusion  extracellular (ETHAt)
   Ethanolamine [extracellular space] <=> Ethanolamine [cytosol]

15. Formate transport via diffusion (FORt)
   Formate [extracellular space] <=> Formate [cytosol]
   Genes: WP_051516297.1

16. Fructose transport via PEP:Pyr PTS (f6p generating) (FRUpts2)
   Phosphoenolpyruvate [cytosol] + D-Fructose [extracellular space] => D-Fructose 6-phosphate [cytosol] + Pyruvate [cytosol]
   Genes: GAPWK_RS01535 [WP_025314535_1] and GAPWK_RS01540 [WP_025314536_1] and WP_025314648.1 and ptsH [WP_025316545_1] and ptsI [WP_025316546_1]

17. L-fucose transport via proton symport (FUCt)
   L-Fucose [extracellular space] + H+ [extracellular space] <=> L-Fucose [cytosol] + H+ [cytosol]
   Genes: fucP [WP_025314522_1]

18. Glycine reversible transport via proton symport (GLYt2r)
   Glycine [extracellular space] + H+ [extracellular space] <=> Glycine [cytosol] + H+ [cytosol]
   Genes: cycA [WP_025316164_1]

19. Guanosine transport in via proton symport (GSNt2)
   Guanosine [extracellular space] + H+ [extracellular space] => Guanosine [cytosol] + H+ [cytosol]
   Genes: GAPWK_RS09375 [WP_025315977_1]

20. H2O transport via diffusion (H2Ot)
   H2O [extracellular space] <=> H2O [cytosol]
   Genes: none (spontaneous)

21. H2St
   Hydrogen sulfide [extracellular space] <=> Hydrogen sulfide [cytosol]
   Genes: none (spontaneous)

22. Potassium reversible transport  via proton symport (Kt2r)
   H+ [extracellular space] + Potassium [extracellular space] => H+ [cytosol] + Potassium [cytosol]
   Genes: GAPWK_RS12850 [WP_025316621_1]

23. Lactose transport via proton symport (LCTSt)
   H+ [extracellular space] + Lactose [extracellular space] <=> H+ [cytosol] + Lactose [cytosol]
   Genes: GAPWK_RS11080 [WP_025316294_1]

24. L lysine reversible transport via proton symport (LYSt2r)
   H+ [extracellular space] + L-Lysine [extracellular space] => H+ [cytosol] + L-Lysine [cytosol]
   Genes: GAPWK_RS02085 [WP_025314639_1] or GAPWK_RS04505 [WP_025315082_1]

25. Maltotetraose transport via ABC system (MALTTTRabc), EC 3.6.3
   ATP [cytosol] + H2O [cytosol] + Maltotetraose [extracellular space] => ADP [cytosol] + H+ [cytosol] + Maltotetraose [cytosol] + Phosphate [cytosol]

26. Sodium proton antiporter  HNA is 11 (NAt3_1)
   Sodium [cytosol] + H+ [extracellular space] => H+ [cytosol] + Sodium [extracellular space]
   Genes: GAPWK_RS07175 [WP_025315568_1]

27. Sodium proton antiporter (H:NA is 1.5) (NAt3_15)
   2 Sodium [cytosol] + 3 H+ [extracellular space] => 3 H+ [cytosol] + 2 Sodium [extracellular space]
   Genes: GAPWK_RS12640 [WP_080692508_1]

28. Ammonia reversible transport (NH4t)
   Ammonium [extracellular space] <=> Ammonium [cytosol]
   Genes: amtB [WP_038517157_1] (can also be spontaneous)

29. NMN permease (NMNP)
   NMN [extracellular space] => NMN [cytosol]
   Genes: pnuC [WP_025314890_1]

30. O2 transport  diffusion (O2t)
   O2 [extracellular space] <=> O2 [cytosol]
   Genes: none (spontaneous)

31. Phosphate reversible transport via symport (PIt2r)
   H+ [extracellular space] + Phosphate [extracellular space] <=> H+ [cytosol] + Phosphate [cytosol]
   Genes: pitA [WP_025314691_1]

32. Pantothenate sodium symporter (PNTOt4)
   Sodium [extracellular space] + (R)-Pantothenate [extracellular space] <=> Sodium [cytosol] + (R)-Pantothenate [cytosol]
   Genes: panF [WP_025315993_1]

33. L proline reversible transport via proton symport (PROt2r)
   H+ [extracellular space] + L-Proline [extracellular space] <=> H+ [cytosol] + L-Proline [cytosol]
   Genes: proP [WP_025315089_1]

34. Na+/Proline-L symporter (PROt4)
   Sodium [extracellular space] + L-Proline [extracellular space] => Sodium [cytosol] + L-Proline [cytosol]
   Genes: putP [WP_025314442_1]

35. Putrescine/ornithine antiporter (PTRCORNt7)
   Ornithine [cytosol] + Putrescine [extracellular space] <=> Putrescine [cytosol] + Ornithine [extracellular space]
   Genes: GAPWK_RS01815 [WP_025314591_1]

36. L-serine via sodium symport (SERt4)
   Sodium [extracellular space] + L-Serine [extracellular space] => Sodium [cytosol] + L-Serine [cytosol]
   Genes: sstT [WP_025314947_1]

37. SO4t4 2 (SO4t4_2)
   2 Sodium [extracellular space] + Sulfate [extracellular space] => 2 Sodium [cytosol] + Sulfate [cytosol]
   Genes: GAPWK_RS00880 [WP_051516214_1]

38. Spermidine transport out via proton antiport (SPMDt3)
   Spermidine [cytosol] + H+ [extracellular space] => H+ [cytosol] + Spermidine [extracellular space]
   Genes: tet(B) [WP_025315064_1]

39. Succinate transport via proton symport (SUCCt2r)
   H+ [extracellular space] + Succinate [extracellular space] <=> H+ [cytosol] + Succinate [cytosol]
   Genes: GAPWK_RS07325 [WP_025315595_1]

40. L-threonine  via sodium symport (THRt4)
   Sodium [extracellular space] + L-Threonine [extracellular space] => Sodium [cytosol] + L-Threonine [cytosol]
   Genes: sstT [WP_025314947_1]

41. Uracil transport via facilated diffusion (URAt)
   Uracil [extracellular space] <=> Uracil [cytosol]
   Genes: GAPWK_RS00365 [WP_038517669_1]

42. Uridine transport in via proton symport (URIt2)
   H+ [extracellular space] + Uridine [extracellular space] => H+ [cytosol] + Uridine [cytosol]
   Genes: GAPWK_RS04075 [WP_025315011_1] or GAPWK_RS09375 [WP_025315977_1]

43. Xanthosine transport in via proton symport (XTSNt2)
   H+ [extracellular space] + Xanthosine [extracellular space] <=> H+ [cytosol] + Xanthosine [cytosol]
   Genes: GAPWK_RS04075 [WP_025315011_1]

Genes: GAPWK_RS01535, GAPWK_RS01540, WP_025314648.1, ptsH, ptsI, GAPWK_RS07325, cycA, GAPWK_RS02085, GAPWK_RS09375, WP_051516297.1, fucP, GAPWK_RS12850, GAPWK_RS11080, GAPWK_RS04505, GAPWK_RS07175, GAPWK_RS12640, amtB, pnuC, pitA, panF, proP, putP, GAPWK_RS01815, sstT, GAPWK_RS00880, tet(B), GAPWK_RS00365, GAPWK_RS04075